One subsystem of 518636.100 (emmamglass/ProbioticsAndWomensHealth), a genome-scale metabolic model of [Clostridium] asparagiforme DSM 15981: 16 reactions and 38 genes.
The model file names no subsystems; reactions are grouped by the subsystem or pathway that their identifiers have in BiGG, VMH, KEGG or MetaCyc, so a group may be only a fragment of its pathway.
Gene identifiers with a prefix, such as cbe:Cbei_1772, appear to be sequence matches in KEGG and can belong to other species.

- beta-D-Glucose 1-phosphate <-> beta-D-Glucose 6-phosphate in the cytosol. beta-D-Glucose 1-phosphate 1,6-phosphomutase (EC 5.4.2.6), encoded by cbe:Cbei_1772 or byl:A4V09_19630 or slu:KE3_1452 or cbei:LF65_01915 or aarg:Aargi30884_05980 or stw:Y1U_C0364.
- Maltose + Protein N-pros-phosphohistidine <-> maltose-6-phosphate + Protein histidine in the cytosol. Protein-N(pai)-phosphohistidine:sugar N(pai)-phosphotransferase (EC 2.7.1.69), encoded by has:Halsa_1861 or csh:Closa_1807 or mfun:GXM21_09085 or cbol:CGC65_06825 or phx:KGNDJEFE_00644.
- H2O + maltose-6-phosphate <-> ALPHA-D-GLUCOSE + 6-O-phosphonato-alpha-D-glucopyranose in the cytosol. Maltose-6'-phosphate 6-phosphoglucohydrolase (EC 3.2.1.122), encoded by csh:Closa_1809.
- beta-D-Glucose 1-phosphate + ALPHA-D-GLUCOSE -> Phosphate + TRHL in the cytosol. Alpha,Alpha-Trehalose:Orthophosphate Beta-D-Glucosyltransferase (EC 2.4.1.64), encoded by bpro:PMF13cell1_01624.
- TRHL + Protein N-pros-phosphohistidine <-> Trehalose 6-phosphate + Protein histidine in the cytosol. rxn11965 (EC 2.7.1.69), encoded by has:Halsa_1861 or mfun:GXM21_09085 or phx:KGNDJEFE_00644 or arf:AR1Y2_0653 or vim:GWK91_10035.
- H2O + Trehalose 6-phosphate <-> ALPHA-D-GLUCOSE + 6-O-phosphonato-alpha-D-glucopyranose in the cytosol. Alpha,Alpha-Trehalose-6-Phosphate Phosphoglucohydrolase (EC 3.2.1.122), encoded by cle:Clole_3450 or csh:Closa_1809.
- H2O + Sucrose <-> FRUCTOSE + ALPHA-D-GLUCOSE in the cytosol. R06088 (EC 3.2.1.20, 3.2.1.26, 3.2.1.48), encoded by cbol:CGC65_17270 or llj:LG36_0645 or cbol:CGC65_01470.
- H2O + Maltose <-> 2 ALPHA-D-GLUCOSE in the cytosol. maltose glucohydrolase (EC 3.2.1.20), encoded by cbol:CGC65_01470.
- ATP + FRUCTOSE <-> ADP + H+ + 6-O-phosphonato-beta-D-fructofuranose in the cytosol. Hexokinase (EC 2.7.1.1, 2.7.1.4), encoded by cbol:CGC65_14115 or cthm:CFE_0367.
- Sucrose + Protein N-pros-phosphohistidine <-> 6-Phosphosucrose + Protein histidine in the cytosol. R06212 (EC 2.7.1.69), encoded by tphg:FUT81_00760 or acit:HPK19_17565 or blab:EYS05_06370 or cbol:CGC65_17275.
- H2O + 6-Phosphosucrose <-> D-glucose-6-phosphate + D-Fructose in the cytosol. Beta-Fructofuranosidase (EC 3.2.1.26), encoded by cbol:CGC65_17270 or llj:LG36_0645.
- Glucose-1-phosphate + Amylose <-> Starch + Phosphate in the cytosol. 1,4-alpha-D-Glucan:orthophosphate alpha-D-glucosyltransferase (EC 2.4.1.1), encoded by theu:HPC62_18380 or cso:CLS_10330 or cbol:CGC65_17940 or lacy:A4V08_12160 or pfu:PF1108 or lacy:A4V08_12170.
- ATP + Glucose-1-phosphate -> ADPglucose + PPi in the cytosol. Adenosine Diphosphate Glucose Pyrophosphorylase (EC 2.7.7.27), encoded by lacy:A4V08_14905 or lacy:A4V08_14910.
- D-Glucoside + H2O <-> ROH + D-Glucose in the cytosol. D-Glucoside glucohydrolase (EC 3.2.1.21), encoded by cbol:CGC65_05820 or now:GBF35_11770 or noa:BKM31_32915 or lacy:A4V08_36015.
- CELB + H2O <-> 2 beta-D-Glucose in the cytosol. Cellobiose Glucohydrolase (EC 3.2.1.21), encoded by cbol:CGC65_05820 or now:GBF35_11770 or noa:BKM31_32915 or lacy:A4V08_36015.
- CTP + Glucose-1-phosphate <-> CDP-glucose + PPi in the cytosol. Ctp:Alpha-D-Glucose-1-Phosphate Cytidylyltransferase (EC 2.7.7.33), encoded by cbol:CGC65_03700.

Genes: cbe:Cbei_1772, byl:A4V09_19630, slu:KE3_1452, cbei:LF65_01915, aarg:Aargi30884_05980, stw:Y1U_C0364, has:Halsa_1861, mfun:GXM21_09085, phx:KGNDJEFE_00644, arf:AR1Y2_0653, vim:GWK91_10035, csh:Closa_1807, cbol:CGC65_06825, theu:HPC62_18380, cso:CLS_10330, cbol:CGC65_17940, lacy:A4V08_12160, pfu:PF1108, lacy:A4V08_12170, tphg:FUT81_00760, acit:HPK19_17565, blab:EYS05_06370, cbol:CGC65_17275, bpro:PMF13cell1_01624, lacy:A4V08_14905, lacy:A4V08_14910, cbol:CGC65_17270, llj:LG36_0645, cbol:CGC65_01470, cbol:CGC65_05820, now:GBF35_11770, noa:BKM31_32915, lacy:A4V08_36015, cbol:CGC65_03700, cbol:CGC65_14115, cthm:CFE_0367, cle:Clole_3450, csh:Closa_1809

Subsystem: Starch and sucrose metabolism